# Glycine, serine and threonine metabolism - Wolbachia endosymbiont of Aedes aegypti
KEGG pathway weg00260
Organism: Wolbachia endosymbiont of Aedes aegypti (Prokaryotes > Bacteria > Alphaproteobacteria > Wolbachia)
The steps and any description are KEGG's general ones. This genome's genes are matched to them by orthology.
Class: Metabolism > Amino acid metabolism

Serine is derived from 3-phospho-D-glycerate, an intermediate of glycolysis, and glycine is derived from serine. Threonine is an essential amino acid, which animals cannot synthesize. In bacteria and plants, threonine is derived from aspartate.

## Reactions
* L-Aspartate => 4-Phospho-L-aspartate. ATP + L-Aspartate <=> ADP + 4-Phospho-L-aspartate (R00480, EC 2.7.2.4). Catalysed by aspartate kinase: L0Z57_04750.
* 4-Phospho-L-aspartate => L-Aspartate 4-semialdehyde. L-Aspartate 4-semialdehyde + Orthophosphate + NADP+ <=> 4-Phospho-L-aspartate + NADPH + H+ (R02291, EC 1.2.1.11). Catalysed by aspartate-semialdehyde dehydrogenase: L0Z57_04710.
* Glycine <=> L-Serine. 5,10-Methylenetetrahydrofolate + Glycine + H2O <=> Tetrahydrofolate + L-Serine (R00945, EC 2.1.2.1). Catalysed by glycine hydroxymethyltransferase: L0Z57_05160.
* Dihydrolipoylprotein => Lipoylprotein. Dihydrolipoylprotein + NAD+ <=> Lipoylprotein + NADH + H+ (R03815, EC 1.8.1.4). Catalysed by dihydrolipoyl dehydrogenase: lpdA (L0Z57_01605), lpdA (L0Z57_03735).
* L-Threonine <=> Glycine. L-Threonine <=> Glycine + Acetaldehyde (R00751, EC 4.1.2.48). Catalysed by threonine aldolase: L0Z57_03055, L0Z57_03060.
* Glycine => 5-Aminolevulinate. Succinyl-CoA + Glycine <=> 5-Aminolevulinate + CoA + CO2 (R00830, EC 2.3.1.37). Catalysed by 5-aminolevulinate synthase: hemA (L0Z57_06350).
* Glycine <=> L-Allothreonine. L-Allothreonine <=> Glycine + Acetaldehyde (R06171, EC 4.1.2.48). Catalysed by threonine aldolase: L0Z57_03055, L0Z57_03060.
* L-Serine => Phosphatidylserine. CDP-diacylglycerol + L-Serine <=> CMP + Phosphatidylserine (R01800, EC 2.7.8.8). Catalysed by CDP-diacylglycerol---serine O-phosphatidyltransferase: L0Z57_05215.
* 2-Phospho-D-glycerate <=> 3-Phospho-D-glycerate (R01518, EC 5.4.2.12). Catalysed by 2,3-bisphosphoglycerate-independent phosphoglycerate mutase: gpmI (L0Z57_04290).
